# Vancomycin resistance - Salmonella enterica subsp. enterica serovar Paratyphi A AKU12601
KEGG pathway sek01502
Organism: Salmonella enterica subsp. enterica serovar Paratyphi A AKU12601 (Prokaryotes > Bacteria > Enterobacteria > Salmonella)
Projected from a reference pathway through KEGG orthologs, so not all of it need apply to this organism.
Class: Human Diseases > Drug resistance: antimicrobial

Vancomycin (VCM) is a glycopeptide antibiotic agent that inhibits the synthesis of peptidolgycan in the production of bacterial cell walls. It is active in most Gram-positive bacteria and acts by binding to the D-Ala-D-Ala C-terminus of pentapeptide, thus blocking the addition of subunits to the peptidoglycan backbone. The resistance to VCM was first described among enterococci in the late 1980s in Europe. Subsequently, vancomycin-resistant enteococci (VRE) have been observed in many countries. The genes encoding resistance are carried on plasmids that can tranfer themselves from cell to cell and on tranponsons that can jump from plamids to the chromosome. Up to now, at least six resistance operon types are characterized, namely VanA, VanB, VanC, VanD, VanE and VanG. The VanA and VanB operons are detected on plasmids or in the chromosome, whereas the rest are found in the chromosome. In addition, Streptomyces, which is non-pathogenic, non-glycopeptide-producing actinomycete, also shows high-level resistance to VCM. In Streptomyces, novel genes (vanK and vanJ) are characterized with no counterparts found in the resistance clusters of pathogenic bacteria. The expression of vancomycin resistance pathway is induced by the VanS-VanR two component system, and D-Ala-D-Lac or D-Ala-D-Ser dipsipeptides are formed in place of D-Ala-D-Ala dipeptide. Thus, VCM cannot bind to pentadepsipeptide[D-Lac] or pentadepsipeptide[D-Ser]. The D-Ala-D-Lac variation shows high levels of resistance to VCM, especially in VanA type, wheras the D-Ala-D-Ser variation shows low levels of resistance. The modified pepidoglycan can interact with cross-linking enzymes (PBPs), thus cell wall is successfully formed.

Genes:
* SSPA1177: D-alanyl-D-alanine dipeptidase [K08641; EC 3.4.13.22]
* SSPA0128: D-alanine:D-alanine ligase [K01921; EC 6.3.2.4]
* SSPA1000: alanine racemase [K01775; EC 5.1.1.1]
* SSPA3675: alanine racemase [K01775; EC 5.1.1.1]
* SSPA3773: alanine racemase [K01775; EC 5.1.1.1]
* SSPA0122: UDP-N-acetylmuramoylalanyl-D-glutamyl-2,6-diami nopimelate--D-alan alanyl ligase [K01929; EC 6.3.2.10]
* SSPA0123: phospho-N-acetylmuramoyl-pentapeptide-transferase [K01000; EC 2.7.8.13]
* SSPA0126: UDP-N-acetylglucosamine:N-acetylmuramyl-(pentapeptide) pyrophosphoryl-undecaprenol N-acetylglucosamine transferase [K02563; EC 2.4.1.227]
